Bacillus_anthracis_str._Ames_SEED_model (yw595/SEED): Thiamin biosynthesis
Organism: Bacillus anthracis str. Ames
8 reactions and 10 genes.

1. glycine oxidase, EC 1.4.3.19
   Glycine => 3 H+ + Iminoglycine  (cytosol)
   Genes: peg.683

2. 4-amino-5-hydroxymethyl-2-methylpyrimidine synthetase
   H2O + AIR <=> 0.5 O2 + Phosphate + 2 H+ + Glycolaldehyde + Toxopyrimidine  (cytosol)
   Genes: peg.5059

3. ATP:4-amino-5-hydroxymethyl-2-methylpyrimidine 5-phosphotransferase, EC 2.7.1.49
   ATP + Toxopyrimidine <=> ADP + 4-Amino-5-phosphomethyl-2-methylpyrimidine  (cytosol)
   Genes: (peg.5238) or (peg.687)

4. ATP:4-amino-2-methyl-5-phosphomethylpyrimidine phosphotransferase, EC 2.7.4.7
   ATP + 4-Amino-5-phosphomethyl-2-methylpyrimidine <=> ADP + 4-Amino-2-methyl-5-diphosphomethylpyrimidine  (cytosol)
   Genes: (peg.5238) or (peg.687)

5. 2-Methyl-4-amino-5-hydroxymethylpyrimidine-diphosphate:4-methyl-5-, EC 2.5.1.3
   H+ + 4-Methyl-5--2-phosphoethyl-thiazole + 4-Amino-2-methyl-5-diphosphomethylpyrimidine <=> PPi + Thiamine phosphate  (cytosol)
   Genes: (peg.349) or (peg.682)

6. Thiamin hydrolase, EC 3.5.99.2
   H2O + Thiamin <=> H+ + Toxopyrimidine + 4-Methyl-5--2-hydroxyethyl-thiazole  (cytosol)
   Genes: (peg.2401) or (peg.678)

7. ATP:4-methyl-5-(2-hydroxyethyl)-thiazole 2-phosphotransferase, EC 2.7.1.50
   ATP + 4-Methyl-5--2-hydroxyethyl-thiazole <=> ADP + 4-Methyl-5--2-phosphoethyl-thiazole  (cytosol)
   Genes: peg.348

8. ATP:thiamin pyrophosphotransferase, EC 2.7.6.2
   ATP + Thiamin <=> AMP + TPP  (cytosol)
   Genes: peg.3667

Genes: peg.683, peg.5059, peg.5238, peg.687, peg.2401, peg.678, peg.3667, peg.349, peg.682, peg.348